Carbohydrate metabolism: Pentose and glucuronate interconversions in an organism or community that the file does not name
Subsystem of iRJ1321_auto (svooss/iSO1949_N_oceanica-GEM), a genome-scale metabolic model of an organism or community that the file does not name. It holds 14 reactions and 19 genes.

reaction | equation | compartment | EC | gene rule | PMID
NanoG0497: glucuronate-1-phosphate uridylyltransferase | Proton + Uridine 5-triphosphate + D-Glucuronate 1-phosphate <=> Diphosphate + UDP-glucuronate | cytoplasm | 2.7.7.44 | Naga_100071g9 or Naga_100003g178 | -
NanoG0498: glucuronate isomerase | D-Glucuronate <=> D-Fructuronate | cytoplasm | 5.3.1.12 | Naga_100008g47 | -
NanoG0499: d-xylulose reductase | Nicotinamide adenine dinucleotide + Xylitol <=> Proton + Reduced nicotinamide adenine dinucleotide + D-Xylulose | cytoplasm | 1.1.1.9 | Naga_103117g1 or Naga_102909g1 or Naga_102381g1 or Naga_102303g1 or Naga_101811g1 | -
NanoG0500: L-iditol 2-dehydrogenase | Nicotinamide adenine dinucleotide + D-Sorbitol <=> Proton + Reduced nicotinamide adenine dinucleotide + beta-D-Fructose | cytoplasm | 1.1.1.14 | Naga_103117g1 or Naga_102909g1 or Naga_102381g1 or Naga_102303g1 or Naga_101811g1 or Naga_100057g10 | -
NanoG0505: Xylose isomerase | D-Xylulose => alpha-D-Xylose | cytoplasm | 5.3.1.5 | Naga_100041g45 | -
NanoG0508: xylulokinase | Adenosine 5-triphosphate + D-Xylulose => Proton + Adenosine 5-diphosphate + D-Xylulose 5-phosphate | cytoplasm | 2.7.1.17 | Naga_100204g4 | -
NanoG0501: aldehyde reductase | Proton + Reduced nicotinamide adenine dinucleotide phosphate + D-Galactose <=> Nicotinamide adenine dinucleotide phosphate + D-galactitol | cytoplasm | 1.1.1.21 | Naga_100026g50 or Naga_100037g21 or Naga_100122g8 or Naga_100011g89 or Naga_100793g1 or Naga_100017g10 | -
NanoG0502: aldehyde reductase | Proton + Reduced nicotinamide adenine dinucleotide phosphate + D-Galactose <=> Nicotinamide adenine dinucleotide phosphate + D-galactitol | mitochondrion | 1.1.1.21 | Naga_100026g50 or Naga_100037g21 or Naga_100122g8 or Naga_100011g89 or Naga_100793g1 or Naga_100017g10 | -
NanoG0503: L-Arabitol:NADP+ 1-oxidoreductase | Proton + Reduced nicotinamide adenine dinucleotide phosphate + L-Arabinose <=> Nicotinamide adenine dinucleotide phosphate + L-Arabitol | cytoplasm | 1.1.1.21 | Naga_100026g50 or Naga_100037g21 or Naga_100122g8 or Naga_100011g89 or Naga_100793g1 or Naga_100017g10 | -
NanoG0504: L-Arabitol:NADP+ 1-oxidoreductase | Proton + Reduced nicotinamide adenine dinucleotide phosphate + L-Arabinose <=> Nicotinamide adenine dinucleotide phosphate + L-Arabitol | mitochondrion | 1.1.1.21 | Naga_100026g50 or Naga_100037g21 or Naga_100122g8 or Naga_100011g89 or Naga_100793g1 or Naga_100017g10 | -
NanoG0506: utp---glucose-1-phosphate uridylyltransferase | Proton + D-Glucose 1-phosphate + Uridine 5-triphosphate => Diphosphate + UDP-glucose | cytoplasm | 2.7.7.9 | Naga_100071g9 or Naga_100003g178 or Naga_100013g89 | -
NanoG0507: udp-glucose 6-dehydrogenase | Water + 2 Nicotinamide adenine dinucleotide + UDP-glucose => 3 Proton + 2 Reduced nicotinamide adenine dinucleotide + UDP-glucuronate | cytoplasm | 1.1.1.22 | Naga_100171g11 | -
NanoG0509: glucuronate reductase | Proton + Reduced nicotinamide adenine dinucleotide phosphate + D-Glucuronate => Nicotinamide adenine dinucleotide phosphate + L-Gulonate | cytoplasm | 1.1.1.19 | Naga_100011g89 or Naga_100037g21 | -
NanoG0510: glucuronate reductase | Proton + Reduced nicotinamide adenine dinucleotide phosphate + D-Glucuronate => Nicotinamide adenine dinucleotide phosphate + L-Gulonate | chloroplast | 1.1.1.19 | Naga_100011g89 or Naga_100037g21 | -